G62_gf (liaochen1988/Deep_learning_metabolomics_Sergei): genome-scale metabolic model of an organism or community that the file does not name
File G62_gf.xml in the GitHub repository liaochen1988/Deep_learning_metabolomics_Sergei.
Description: This model was built with CarveMe version 1.5.1

The model has 1020 reactions, 790 metabolites and 272 genes. Metabolites by compartment: cytosol 494, extracellular space 195, periplasm 101.
The model file names no subsystems; reactions are grouped by the subsystem or pathway that their identifiers have in BiGG, VMH, KEGG or MetaCyc, so a group may be only a fragment of its pathway.

Subsystems (reactions, genes):
- Exchange and demand reactions: 197, 0
- Transport, Inner Membrane: 90, 40
- Transport: 80, 42
- Cofactor and Prosthetic Group Biosynthesis: 60, 29
- Glycerophospholipid metabolism: 56, 4
- Alternate Carbon Metabolism: 52, 31
- Nucleotide Salvage Pathway: 48, 19
- Cell Envelope Biosynthesis: 35, 8
- Transport, Outer Membrane Porin: 34, 0
- Transport, extracellular: 32, 7
- Purine and Pyrimidine Biosynthesis: 24, 15
- Methionine Metabolism: 24, 13
- Inorganic Ion Transport and Metabolism: 22, 16
- Amino Acid Metabolism: 14, 2
- Arginine and proline metabolism: 14, 3
- Glycolysis / Gluconeogenesis: 13, 13
- Tyrosine, Tryptophan, and Phenylalanine Metabolism: 12, 8
- Valine, leucine, and isoleucine metabolism: 8, 5
- Cysteine Metabolism: 8, 5
- Oxidative Phosphorylation: 8, 9
- Reactions with no subsystem: 8, 1
- Pyruvate metabolism: 7, 5
- Alanine and Aspartate Metabolism: 7, 6
- Threonine and Lysine Metabolism: 7, 2
- Histidine metabolism: 7, 1
- Amino acids and related molecules: 7, 3
- Membrane Lipid Metabolism: 6, 1
- Nucleotide Metabolism: 6, 1
- Vitamins and Cofactor Biosynthesis: 6, 1
- Transport, Outer Membrane: 5, 0
- Folate Metabolism: 5, 4
- Glycine and Serine Metabolism: 5, 6
- Butanoate metabolism: 4, 1
- Transport of unknown mechanism: 4, 0
- Anaplerotic Reactions: 4, 2
- Pentose phosphate pathway: 4, 1
- Lysine biosynthesis: 4, 0
- Glycerolipid metabolism: 3, 3
- Methylglyoxal Metabolism: 3, 4
- Cofactor and Prosthetic Group Metabolism: 3, 3
- Aromatic Compound degradation: 3, 0
- Cell Envelope Biosynthesis, Cellulose Metabolism: 3, 0
- Phosphate and sulfur: 3, 0
- Glutamate metabolism: 3, 3
- Valine, leucine and isoleucine degradation: 3, 2
- Murein Recycling: 2, 4
- Fructose and mannose metabolism: 2, 0
- Pentose and glucuronate interconversions: 2, 2
- Citric Acid Cycle: 2, 2
- Carbohydrates and related molecules: 2, 2
- ATP-driven transport: 2, 3
- Nicotinate and nicotinamide metabolism: 2, 2
- Redox Metabolism: 2, 0
- Glyoxylate Metabolism: 2, 1
- Membrane bioenergetics: 2, 1
- Central Metabolism: 2, 1
- Galactose metabolism: 2, 3
- Calvin cycle/Pentose phosphate pathway: 2, 0
- Nucleotides and nucleic acids: 2, 1
- Biomass and maintenance functions: 2, 1
- Thiamine metabolism: 2, 0
- Sulfur metabolism: 2, 0
- Urea cycle/amino group metabolism: 2, 0
- Pantothenate and CoA biosynthesis: 1, 0
- Alternate Carbon, Butanediol Metabolism: 1, 2
- Nucleotides: 1, 0
- Coenzymes and prosthetic groups: 1, 1
- Purine metabolism (De novo): 1, 2
- Ubiquinone Biosynthesis: 1, 0
- Secondary transporters: 1, 0
- Alternate Carbon and Nitrogen source, D Amino acids Metabolism: 1, 0
- Folate biosynthesis: 1, 1
- Fatty acid activation: 1, 0
- Fatty acid synthesis: 1, 1
- Iron uptake and metabolism: 1, 0
- Starch and sucrose metabolism: 1, 0
- Energy Production and Conversion: 1, 0
- Hydrogen production: 1, 0
- Cysteine and methionine metabolism: 1, 0
- NAD Metabolism: 1, 1
- Other: 1, 0
- Nitrite metabolism: 1, 1
- Nitrogen metabolism: 1, 0
- Propanoate metabolism: 1, 1
- Translation: 1, 1
- Vitamin B6 metabolism: 1, 0
- Phenylalanine, tyrosine and tryptophan biosynthesis: 1, 0
- Raffinose Metabolism: 1, 1
- Glyoxylate and dicarboxylate metabolism: 1, 0
- Stickland Reaction: 1, 0
- Tryptophan metabolism: 1, 2
- Amino sugar and nucleotide sugar metabolism: 1, 0
- Photorespiration/Glyoxylate Degredation: 1, 0
- Purine metabolism: 1, 0
- Nucleotide interconversion: 1, 0
- Transport, ABC system: 1, 0

Biomass reaction Biomass reaction: 0.000223 10-Formyltetrahydrofolate + 0.513689 L-Alanine + 0.000223 S-Adenosyl-L-methionine + 0.295792 L-Arginine + 0.241055 L-Asparagine + 0.241055 L-Aspartate + 54.1248 ATP + 0.005205 Calcium + 0.005205 Chloride + 0.000576 Coenzyme A + 0.0001 Co2+ + 0.133508 CTP + 0.000709 Copper + 0.09158 L-Cysteine + 0.026166 DATP + 0.027017 DCTP + 0.027017 DGTP + 0.026166 DTTP + 0.000223 Flavin adenine dinucleotide oxidized + 0.006715 Fe2+ + 0.007808 Iron (Fe3+) + 0.26316 L-Glutamine + 0.26316 L-Glutamate + 0.612638 Glycine + 0.215096 GTP + 48.6015 H2O + 0.094738 L-Histidine + 0.290529 L-Isoleucine + 0.195193 Potassium + 0.450531 L-Leucine + 0.343161 L-Lysine + 0.153686 L-Methionine + 0.008675 Magnesium + 0.000223 5,10-Methylenetetrahydrofolate + 0.000691 Manganese + 0.0001 Menaquinol 8 + 0.001831 Nicotinamide adenine dinucleotide + 0.000447 Nicotinamide adenine dinucleotide phosphate + 0.185265 L-Phenylalanine + 0.221055 L-Proline + 0.000223 Pyridoxal 5'-phosphate + 0.000223 Riboflavin C17H20N4O6 + 0.215792 L-Serine + 0.004338 Sulfate + 0.000223 5,6,7,8-Tetrahydrofolate + 0.000223 Thiamine diphosphate + 0.253687 L-Threonine + 0.056843 L-Tryptophan + 0.137896 L-Tyrosine + 0.1 Undecaprenyl-diphospho-N-acetylmuramoyl-(N-acetylglucosamine)-L-ala-D-glu-meso-2,6-diaminopimeloyl-D-ala-D-ala + 0.144104 UTP + 0.423162 L-Valine + 0.000341 Zinc => 53.95 ADP + 53.95 H+ + 53.9457 Phosphate + 0.773903 Diphosphate